GCA_013393365.1 (dienerlab/2026_strain_course), a genome-scale metabolic model of an organism or community that the file does not name: subsystems with one or two reactions (part 1 of 3)

PPI-HYD
1. diphosphate phosphohydrolase, EC 3.6.1.1
   H2O + PPi => 2 Phosphate + H+  (cytosol)
   Genes: AP022321_1_449 or AP022321_1_823
2. Triphosphate phosphohydrolase, EC 3.6.1.1
   H2O + Triphosphate => PPi + Phosphate + H+  (cytosol)
   Genes: AP022321_1_449 or AP022321_1_823

glycolate and glyoxylate degradation I
1. glyoxylate carboxy-lyase (dimerizing; tartronate-semialdehyde-forming), EC 4.1.1.47
   H+ + 2 Glyoxalate => CO2 + Tartronate semialdehyde  (cytosol)
   Genes: AP022321_1_1394 or AP022321_1_493

long chain fatty acid ester synthesis (engineered)
1. pyruvate:thiamin diphosphate acetaldehydetransferase (decarboxylating), EC 2.2.1.6
   H+ + Pyruvate + TPP => CO2 + 2-Hydroxyethyl-ThPP  (cytosol)
   Genes: AP022321_1_1394 or AP022321_1_493 or AP022321_1_867

pyruvate fermentation to acetoin III
1. pyruvate:thiamin diphosphate acetaldehydetransferase (decarboxylating), EC 2.2.1.6
   H+ + Pyruvate + TPP => CO2 + 2-Hydroxyethyl-ThPP  (cytosol)
   Genes: AP022321_1_1394 or AP022321_1_493 or AP022321_1_867
2. pyruvate decarboxylase (acetoin-forming)
   H+ + Pyruvate + Acetaldehyde => CO2 + ACTN  (cytosol)
   Genes: AP022321_1_1394 or AP022321_1_867

dipyrromethane cofactor biosynthesis
1. porphobilinogen:(4-[2-carboxyethyl]-3-[carboxymethyl]pyrrol-2-yl)methyltransferase (hydrolysing), EC 2.5.1.61
   H2O + 4 Porphobilinogen => 4 NH3 + Hydroxymethylbilane  (cytosol)
   Genes: AP022321_1_1379

EXC-STARCH-N27
1. ATP phosphohydrolase (protein-secreting), EC 7.1.2.2
   H2O + ATP => Phosphate + H+ + ADP  (cytosol)
   Genes: AP022321_1_1493

NA-F0F1ATPSYN
1. ATP phosphohydrolase (protein-secreting), EC 7.1.2.2
   H2O + ATP => Phosphate + H+ + ADP  (cytosol)
   Genes: AP022321_1_1493
2. Na+ F1FO ATP synthase, EC 7.2.2.1
   Phosphate [cytosol] + H+ [cytosol] + ADP [cytosol] + 4 Na+ [extracellular space] => H2O [cytosol] + ATP [cytosol] + 4 Na+ [cytosol]
   Genes: AP022321_1_1493

PI-ABC-TRANS
1. ATP phosphohydrolase (protein-secreting), EC 7.1.2.2
   H2O + ATP => Phosphate + H+ + ADP  (cytosol)
   Genes: AP022321_1_1493
2. phosphate-transporting ATPase, EC 3.6.3.27, 3.A.1.7.-, 7.3.2.1
   H2O [cytosol] + ATP [cytosol] + Phosphate [extracellular space] => 2 Phosphate [cytosol] + H+ [cytosol] + ADP [cytosol]
   Genes: AP022321_1_734

arsenate detoxification III (mycothiol)
1. ATP phosphohydrolase (protein-secreting), EC 7.1.2.2
   H2O + ATP => Phosphate + H+ + ADP  (cytosol)
   Genes: AP022321_1_1493

arsenate detoxification II
1. ATP phosphohydrolase (protein-secreting), EC 7.1.2.2
   H2O + ATP => Phosphate + H+ + ADP  (cytosol)
   Genes: AP022321_1_1493

molybdenum cofactor biosynthesis
1. ATP phosphohydrolase (protein-secreting), EC 7.1.2.2
   H2O + ATP => Phosphate + H+ + ADP  (cytosol)
   Genes: AP022321_1_1493

roxarsone degradation I
1. ATP phosphohydrolase (protein-secreting), EC 7.1.2.2
   H2O + ATP => Phosphate + H+ + ADP  (cytosol)
   Genes: AP022321_1_1493

arsenate detoxification I
1. ATP phosphohydrolase (protein-secreting), EC 7.1.2.2
   H2O + ATP => Phosphate + H+ + ADP  (cytosol)
   Genes: AP022321_1_1493
2. phosphate-transporting ATPase, EC 3.6.3.27, 3.A.1.7.-, 7.3.2.1
   H2O [cytosol] + ATP [cytosol] + Phosphate [extracellular space] => 2 Phosphate [cytosol] + H+ [cytosol] + ADP [cytosol]
   Genes: AP022321_1_734

PWY-8421
1. ATP phosphohydrolase (protein-secreting), EC 7.1.2.2
   H2O + ATP => Phosphate + H+ + ADP  (cytosol)
   Genes: AP022321_1_1493

PWY-8422
1. ATP phosphohydrolase (protein-secreting), EC 7.1.2.2
   H2O + ATP => Phosphate + H+ + ADP  (cytosol)
   Genes: AP022321_1_1493

PWY-8423
1. ATP phosphohydrolase (protein-secreting), EC 7.1.2.2
   H2O + ATP => Phosphate + H+ + ADP  (cytosol)
   Genes: AP022321_1_1493

PWY2B4Q-9
1. ATP phosphohydrolase (protein-secreting), EC 7.1.2.2
   H2O + ATP => Phosphate + H+ + ADP  (cytosol)
   Genes: AP022321_1_1493

glutathione-peroxide redox reactions
1. glutathione:NAD+ oxidoreductase, EC 1.8.1.7
   NAD + 2 GSH <=> H+ + NADH + Oxidized glutathione  (cytosol)
   Genes: AP022321_1_441
2. glutathione:NADP+ oxidoreductase, EC 1.8.1.7
   2 GSH + NADP <=> H+ + Oxidized glutathione + NADPH  (cytosol)
   Genes: AP022321_1_441

NAD salvage pathway III (to nicotinamide riboside)
1. NAD+ phosphohydrolase, EC 3.6.1.23, 3.6.1.9
   H2O + NAD => 2 H+ + AMP + Nicotinamide ribonucleotide  (cytosol)
   Genes: AP022321_1_449
2. Deamino-NAD+ nucleotidohydrolase, EC 3.6.1.23, 3.6.1.9
   H2O + Deamido-NAD => 2 H+ + AMP + Nicotinate ribonucleotide  (cytosol)
   Genes: AP022321_1_449

L-glutamine degradation II
1. L-Glutamate:NADP+ oxidoreductase (transaminating), EC 1.4.1.13
   H+ + NADPH + 2-Oxoglutarate + L-Glutamine => NADP + 2 L-Glutamate  (cytosol)
   Genes: AP022321_1_1646 and AP022321_1_1752
2. L-Glutamate:NADP+ oxidoreductase (deaminating), EC 1.4.1.3, 1.4.1.4
   H2O + NADP + L-Glutamate <=> H+ + NH3 + NADPH + 2-Oxoglutarate  (cytosol)
   Genes: (AP022321_1_1646 and AP022321_1_1752) or AP022321_1_1508

polyphosphate metabolism
1. polyphosphate kinase, EC 2.7.4.1
   PPi + ATP <=> ADP + Triphosphate  (cytosol)
   Genes: AP022321_1_1184
2. polyphosphate kinase, EC 2.7.4.1
   Phosphate + ATP => PPi + ADP  (cytosol)
   Genes: AP022321_1_1184

guadinomine B biosynthesis
1. Carbon-dioxide:ammonia ligase (ADP-forming,carbamate-phosphorylating), EC 6.3.4.16
   H2O + CO2 + NH3 + 2 ATP => Phosphate + 3 H+ + 2 ADP + Carbamoylphosphate  (cytosol)
   Genes: AP022321_1_1237
2. ATP:carbamate phosphotransferase, EC 2.7.2.2
   ATP + Carbamate <=> ADP + Carbamoylphosphate  (cytosol)
   Genes: AP022321_1_541

flavin biosynthesis IV (mammalian)
1. ATP:riboflavin 5'-phosphotransferase, EC 2.7.1.26
   Riboflavin + ATP => H+ + ADP + FMN  (cytosol)
2. ATP:FMN adenylyltransferase, EC 2.7.7.2
   ATP + FMN <=> PPi + FAD  (cytosol)

S-adenosyl-L-methionine biosynthesis
1. ATP:L-methionine S-adenosyltransferase, EC 2.5.1.6
   H2O + ATP + L-Methionine => PPi + Phosphate + H+ + S-Adenosyl-L-methionine  (cytosol)
   Genes: AP022321_1_970
2. ATP:L-selenomethione S-adenosyltransferase, EC 2.5.1.6
   H2O + ATP + Selenomethionine => PPi + Phosphate + H+ + Se-Adenosylselenomethionine  (cytosol)
   Genes: AP022321_1_970

spermine biosynthesis
1. S-adenosyl-L-methionine carboxy-lyase [(5-deoxy-5-adenosyl)(3-aminopropyl)methylsulfonium-forming], EC 4.1.1.50
   H+ + S-Adenosyl-L-methionine => CO2 + S-Adenosylmethioninamine  (cytosol)
   Genes: AP022321_1_424
2. S-adenosylmethioninamine:spermidine 3-aminopropyltransferase, EC 2.5.1.16
   S-Adenosylmethioninamine + Spermidine <=> H+ + 5-Methylthioadenosine + Spermine  (cytosol)

spermidine biosynthesis III
1. S-adenosyl-L-methionine carboxy-lyase [(5-deoxy-5-adenosyl)(3-aminopropyl)methylsulfonium-forming], EC 4.1.1.50
   H+ + S-Adenosyl-L-methionine => CO2 + S-Adenosylmethioninamine  (cytosol)
   Genes: AP022321_1_424
2. L-arginine carboxy-lyase (agmatine-forming), EC 4.1.1.19
   H+ + L-Arginine => CO2 + Agmatine  (cytosol)
   Genes: AP022321_1_1194 or AP022321_1_1290

lactate biosynthesis (archaea)
1. Pyruvaldehyde:NAD+ oxidoreductase, EC 1.2.1.22
   H2O + NAD + 2-Oxopropanal => 2 H+ + Pyruvate + NADH  (cytosol)
   Genes: AP022321_1_1345
2. (S)-lactaldehyde:NAD+ oxidoreductase, EC 1.2.1.21
   H2O + NAD + L-Lactaldehyde => 2 H+ + NADH + L-Lactate  (cytosol)
   Genes: AP022321_1_1345

methylglyoxal degradation VII
1. Pyruvaldehyde:NAD+ oxidoreductase, EC 1.2.1.22
   H2O + NAD + 2-Oxopropanal => 2 H+ + Pyruvate + NADH  (cytosol)
   Genes: AP022321_1_1345

L-rhamnose degradation II
1. Pyruvaldehyde:NAD+ oxidoreductase, EC 1.2.1.22
   H2O + NAD + 2-Oxopropanal => 2 H+ + Pyruvate + NADH  (cytosol)
   Genes: AP022321_1_1345
2. (S)-lactaldehyde:NAD+ oxidoreductase, EC 1.2.1.21
   H2O + NAD + L-Lactaldehyde => 2 H+ + NADH + L-Lactate  (cytosol)
   Genes: AP022321_1_1345

L-lactaldehyde degradation (aerobic)
1. Pyruvaldehyde:NAD+ oxidoreductase, EC 1.2.1.22
   H2O + NAD + 2-Oxopropanal => 2 H+ + Pyruvate + NADH  (cytosol)
   Genes: AP022321_1_1345
2. (S)-lactaldehyde:NAD+ oxidoreductase, EC 1.2.1.21
   H2O + NAD + L-Lactaldehyde => 2 H+ + NADH + L-Lactate  (cytosol)
   Genes: AP022321_1_1345

L-malate degradation II
1. (S)-malate:NAD+ oxidoreductase (decarboxylating), EC 1.1.1.38
   NAD + L-Malate => CO2 + Pyruvate + NADH  (cytosol)
   Genes: AP022321_1_1791 or AP022321_1_425
2. oxaloacetate carboxy-lyase (pyruvate-forming), EC 1.1.1.38
   H+ + Oxaloacetate => CO2 + Pyruvate  (cytosol)
   Genes: AP022321_1_1062 or AP022321_1_1791 or AP022321_1_383 or AP022321_1_425 or AP022321_1_571

sulfoacetaldehyde degradation I
1. acetyl-CoA:phosphate acetyltransferase, EC 2.3.1.8
   Phosphate + Acetyl-CoA <=> CoA + Acetylphosphate  (cytosol)
   Genes: AP022321_1_1748
2. acetyl-phosphate:sulfite S-acetyltransferase (acyl-phosphate hydrolysing, 2-oxoethyl-forming), EC 2.3.3.15
   Phosphate + Sulfoacetaldehyde => Acetylphosphate + Sulfite  (cytosol)
   Genes: AP022321_1_1394 or AP022321_1_493

sulfolactate degradation II
1. acetyl-CoA:phosphate acetyltransferase, EC 2.3.1.8
   Phosphate + Acetyl-CoA <=> CoA + Acetylphosphate  (cytosol)
   Genes: AP022321_1_1748
2. acetyl-phosphate:sulfite S-acetyltransferase (acyl-phosphate hydrolysing, 2-oxoethyl-forming), EC 2.3.3.15
   Phosphate + Sulfoacetaldehyde => Acetylphosphate + Sulfite  (cytosol)
   Genes: AP022321_1_1394 or AP022321_1_493

L-alanine degradation II (to D-lactate)
1. L-Glutamate:NAD+ oxidoreductase (deaminating), EC 1.4.1.2
   H2O + NAD + L-Glutamate <=> H+ + NH3 + NADH + 2-Oxoglutarate  (cytosol)
   Genes: AP022321_1_1508

L-glutamate degradation I
1. L-Glutamate:NAD+ oxidoreductase (deaminating), EC 1.4.1.2
   H2O + NAD + L-Glutamate <=> H+ + NH3 + NADH + 2-Oxoglutarate  (cytosol)
   Genes: AP022321_1_1508

L-glutamate biosynthesis II
1. L-Glutamate:NAD+ oxidoreductase (deaminating), EC 1.4.1.2
   H2O + NAD + L-Glutamate <=> H+ + NH3 + NADH + 2-Oxoglutarate  (cytosol)
   Genes: AP022321_1_1508
2. L-Glutamate:NADP+ oxidoreductase (deaminating), EC 1.4.1.3, 1.4.1.4
   H2O + NADP + L-Glutamate <=> H+ + NH3 + NADPH + 2-Oxoglutarate  (cytosol)
   Genes: (AP022321_1_1646 and AP022321_1_1752) or AP022321_1_1508

L-glutamate degradation V (via hydroxyglutarate)
1. L-Glutamate:NAD+ oxidoreductase (deaminating), EC 1.4.1.2
   H2O + NAD + L-Glutamate <=> H+ + NH3 + NADH + 2-Oxoglutarate  (cytosol)
   Genes: AP022321_1_1508
2. Butyryl-CoA dehydrogenase (Etf complex), EC 1.3.1.109
   2 NADH + 2 Oxidizedferredoxin + Crotonyl-CoA => 2 NAD + 2 Reducedferredoxin + Butyryl-CoA  (cytosol)
   Genes: AP022321_1_69 or AP022321_1_70

4-aminobutanoate degradation V
1. L-Glutamate:NAD+ oxidoreductase (deaminating), EC 1.4.1.2
   H2O + NAD + L-Glutamate <=> H+ + NH3 + NADH + 2-Oxoglutarate  (cytosol)
   Genes: AP022321_1_1508
2. Butyryl-CoA dehydrogenase (Etf complex), EC 1.3.1.109
   2 NADH + 2 Oxidizedferredoxin + Crotonyl-CoA => 2 NAD + 2 Reducedferredoxin + Butyryl-CoA  (cytosol)
   Genes: AP022321_1_69 or AP022321_1_70

L-glutamate degradation X
1. L-Glutamate:NAD+ oxidoreductase (deaminating), EC 1.4.1.2
   H2O + NAD + L-Glutamate <=> H+ + NH3 + NADH + 2-Oxoglutarate  (cytosol)
   Genes: AP022321_1_1508
2. L-Glutamate:NADP+ oxidoreductase (deaminating), EC 1.4.1.3, 1.4.1.4
   H2O + NADP + L-Glutamate <=> H+ + NH3 + NADPH + 2-Oxoglutarate  (cytosol)
   Genes: (AP022321_1_1646 and AP022321_1_1752) or AP022321_1_1508

ethene biosynthesis IV (engineered)
1. L-Glutamate:NAD+ oxidoreductase (deaminating), EC 1.4.1.2
   H2O + NAD + L-Glutamate <=> H+ + NH3 + NADH + 2-Oxoglutarate  (cytosol)
   Genes: AP022321_1_1508

L-glutamate degradation XI (reductive Stickland reaction)
1. L-Glutamate:NAD+ oxidoreductase (deaminating), EC 1.4.1.2
   H2O + NAD + L-Glutamate <=> H+ + NH3 + NADH + 2-Oxoglutarate  (cytosol)
   Genes: AP022321_1_1508
2. Butyryl-CoA dehydrogenase (Etf complex), EC 1.3.1.109
   2 NADH + 2 Oxidizedferredoxin + Crotonyl-CoA => 2 NAD + 2 Reducedferredoxin + Butyryl-CoA  (cytosol)
   Genes: AP022321_1_69 or AP022321_1_70

L-glutamate biosynthesis III
1. L-Glutamate:NADP+ oxidoreductase (deaminating), EC 1.4.1.3, 1.4.1.4
   H2O + NADP + L-Glutamate <=> H+ + NH3 + NADPH + 2-Oxoglutarate  (cytosol)
   Genes: (AP022321_1_1646 and AP022321_1_1752) or AP022321_1_1508

ammonia assimilation cycle II
1. L-Glutamate:NADP+ oxidoreductase (deaminating), EC 1.4.1.3, 1.4.1.4
   H2O + NADP + L-Glutamate <=> H+ + NH3 + NADPH + 2-Oxoglutarate  (cytosol)
   Genes: (AP022321_1_1646 and AP022321_1_1752) or AP022321_1_1508
2. L-Glutamate:ferredoxin oxidoreductase (transaminating), EC 1.4.7.1
   2 H+ + 2-Oxoglutarate + L-Glutamine + 2 Reducedferredoxin => 2 L-Glutamate + 2 Oxidizedferredoxin  (cytosol)
   Genes: AP022321_1_1646

5-oxo-L-proline metabolism
1. 5-oxo-L-proline amidohydrolase (ATP-hydrolysing), EC 3.5.2.9
   2 H2O + ATP + 5-Oxoproline => Phosphate + H+ + ADP + L-Glutamate  (cytosol)
   Genes: AP022321_1_430

trans-4-hydroxy-L-proline degradation II
1. 2,5-dioxopentanoate:NADP+ 5-oxidoreductase, EC 1.2.1.3
   H2O + NADP + 2,5-Dioxopentanoate <=> 2 H+ + NADPH + 2-Oxoglutarate  (cytosol)
   Genes: AP022321_1_1345

L-arabinose degradation III
1. 2,5-dioxopentanoate:NADP+ 5-oxidoreductase, EC 1.2.1.3
   H2O + NADP + 2,5-Dioxopentanoate <=> 2 H+ + NADPH + 2-Oxoglutarate  (cytosol)
   Genes: AP022321_1_1345
2. L-Arabinonate hydro-lyase, EC 4.2.1.25
   L-Arabinonate => H2O + 2-Dehydro-3-deoxy-L-pentonate  (cytosol)
   Genes: AP022321_1_1396

D-galacturonate degradation II
1. 2,5-dioxopentanoate:NADP+ 5-oxidoreductase, EC 1.2.1.3
   H2O + NADP + 2,5-Dioxopentanoate <=> 2 H+ + NADPH + 2-Oxoglutarate  (cytosol)
   Genes: AP022321_1_1345

D-galactarate degradation II
1. 2,5-dioxopentanoate:NADP+ 5-oxidoreductase, EC 1.2.1.3
   H2O + NADP + 2,5-Dioxopentanoate <=> 2 H+ + NADPH + 2-Oxoglutarate  (cytosol)
   Genes: AP022321_1_1345

D-glucarate degradation II
1. 2,5-dioxopentanoate:NADP+ 5-oxidoreductase, EC 1.2.1.3
   H2O + NADP + 2,5-Dioxopentanoate <=> 2 H+ + NADPH + 2-Oxoglutarate  (cytosol)
   Genes: AP022321_1_1345

D-glucuronate degradation II
1. 2,5-dioxopentanoate:NADP+ 5-oxidoreductase, EC 1.2.1.3
   H2O + NADP + 2,5-Dioxopentanoate <=> 2 H+ + NADPH + 2-Oxoglutarate  (cytosol)
   Genes: AP022321_1_1345

L-lyxonate degradation
1. 2,5-dioxopentanoate:NADP+ 5-oxidoreductase, EC 1.2.1.3
   H2O + NADP + 2,5-Dioxopentanoate <=> 2 H+ + NADPH + 2-Oxoglutarate  (cytosol)
   Genes: AP022321_1_1345

D-xylose degradation V
1. 2,5-dioxopentanoate:NADP+ 5-oxidoreductase, EC 1.2.1.3
   H2O + NADP + 2,5-Dioxopentanoate <=> 2 H+ + NADPH + 2-Oxoglutarate  (cytosol)
   Genes: AP022321_1_1345
2. D-Xylonate hydro-lyase, EC 4.2.1.82
   D-Xylonate => H2O + 2-Dehydro-3-deoxy-D-xylonate  (cytosol)
   Genes: AP022321_1_1396

coenzyme B biosynthesis
1. acetyl-CoA:2-oxoglutarate C-acetyltransferase (thioester-hydrolysing, carboxymethyl forming), EC 2.3.3.14
   H+ + CoA + Homocitrate <=> H2O + 2-Oxoglutarate + Acetyl-CoA  (cytosol)
   Genes: AP022321_1_90

L-lysine biosynthesis V
1. acetyl-CoA:2-oxoglutarate C-acetyltransferase (thioester-hydrolysing, carboxymethyl forming), EC 2.3.3.14
   H+ + CoA + Homocitrate <=> H2O + 2-Oxoglutarate + Acetyl-CoA  (cytosol)
   Genes: AP022321_1_90
2. LysW-gamma-L-lysine:2-oxoglutarate 6-aminotransferase, EC 2.6.1.118
   L-Glutamate + C-terminal-L-glutamyl-gamma-L-alpha-aminoadipate semialdehyde(2-) <=> 2-Oxoglutarate + C-terminal-gamma-L-glutamyl-L-lysine group  (cytosol)
   Genes: AP022321_1_502

FeMo cofactor biosynthesis
1. acetyl-CoA:2-oxoglutarate C-acetyltransferase (thioester-hydrolysing, carboxymethyl forming), EC 2.3.3.14
   H+ + CoA + Homocitrate <=> H2O + 2-Oxoglutarate + Acetyl-CoA  (cytosol)
   Genes: AP022321_1_90

oxalate degradation IV
1. oxalate:oxygen oxidoreductase, EC 1.2.3.4
   2 H+ + O2 + Oxalate => 2 CO2 + H2O2  (cytosol)
   Genes: AP022321_1_1491 or AP022321_1_934

UDP-alpha-D-glucuronate biosynthesis (from UDP-glucose)
1. UDP-glucose:NAD+ 6-oxidoreductase, EC 1.1.1.22
   H2O + 2 NAD + UDP-glucose <=> 3 H+ + 2 NADH + UDPglucuronate  (cytosol)
   Genes: AP022321_1_1120

teichuronic acid biosynthesis (B. subtilis 168)
1. UDP-glucose:NAD+ 6-oxidoreductase, EC 1.1.1.22
   H2O + 2 NAD + UDP-glucose <=> 3 H+ + 2 NADH + UDPglucuronate  (cytosol)
   Genes: AP022321_1_1120
2. UDP-N-acetyl-D-glucosamine 4-epimerase, EC 5.1.3.2
   UDP-N-acetylglucosamine <=> UDP-N-acetyl-D-galactosamine  (cytosol)
   Genes: AP022321_1_1145 or AP022321_1_1148

type I lipoteichoic acid biosynthesis (S. aureus)
1. UTP:alpha-D-glucose-1-phosphate uridylyltransferase, EC 2.7.7.64, 2.7.7.9
   UTP + Glucose-1-phosphate <=> PPi + UDP-glucose  (cytosol)
   Genes: AP022321_1_1156
2. UTP:beta-L-arabinose-1-phosphate uridylyltransferase, EC 2.7.7.64, 2.7.7.9
   UTP + beta-L-Arabinose 1-phosphate <=> PPi + UDP-L-arabinose  (cytosol)
   Genes: AP022321_1_1156

glycine degradation (Stickland reaction)
1. ATP:acetate phosphotransferase, EC 2.7.2.1
   ATP + Acetate <=> ADP + Acetylphosphate  (cytosol)
   Genes: AP022321_1_582
2. ATP:propanoate phosphotransferase, EC 2.7.2.15, 2.7.2.1
   ATP + Propionate <=> ADP + Propionyl phosphate  (cytosol)
   Genes: AP022321_1_582

glycine biosynthesis III
1. L-Alanine:glyoxylate aminotransferase, EC 2.6.1.44
   Glyoxalate + L-Alanine => Pyruvate + Glycine  (cytosol)
   Genes: AP022321_1_1066 or AP022321_1_221

CMP-N-acetylneuraminate biosynthesis II (bacteria)
1. UDP-N-acetyl-D-glucosamine 2-epimerase, EC 5.1.3.14
   H2O + UDP-N-acetylglucosamine => UDP + N-Acetyl-D-mannosamine  (cytosol)

UDP-N-acetyl-D-galactosamine biosynthesis I
1. UDP-N-acetyl-D-glucosamine 4-epimerase, EC 5.1.3.2
   UDP-N-acetylglucosamine <=> UDP-N-acetyl-D-galactosamine  (cytosol)
   Genes: AP022321_1_1145 or AP022321_1_1148

6-hydroxymethyl-dihydropterin diphosphate biosynthesis III (Chlamydia)
1. GTP 7,8-8,9-dihydrolase (diphosphate-forming), EC 3.5.4.25
   3 H2O + GTP => PPi + 3 H+ + Formate + 2,5-Diamino-6-(5'-phosphoribosylamino)-4-pyrimidineone  (cytosol)
   Genes: AP022321_1_870
2. 2-amino-4-hydroxy-6-(D-erythro-1,2,3-trihydroxypropyl)-7,8-dihydropteridine glycolaldehyde-lyase, EC 4.1.2.25
   Dihydroneopterin => Glycolaldehyde + 6-hydroxymethyl dihydropterin  (cytosol)

desferrioxamine E biosynthesis
1. L-lysine carboxy-lyase (cadaverine-forming), EC 4.1.1.18
   H+ + L-Lysine => CO2 + Cadaverine  (cytosol)
   Genes: AP022321_1_1290

desferrioxamine B biosynthesis
1. L-lysine carboxy-lyase (cadaverine-forming), EC 4.1.1.18
   H+ + L-Lysine => CO2 + Cadaverine  (cytosol)
   Genes: AP022321_1_1290

bisucaberin biosynthesis
1. L-lysine carboxy-lyase (cadaverine-forming), EC 4.1.1.18
   H+ + L-Lysine => CO2 + Cadaverine  (cytosol)
   Genes: AP022321_1_1290

PWY0-1601
1. L-lysine carboxy-lyase (cadaverine-forming), EC 4.1.1.18
   H+ + L-Lysine => CO2 + Cadaverine  (cytosol)
   Genes: AP022321_1_1290

ectoine biosynthesis
1. ATP:L-aspartate 4-phosphotransferase, EC 2.7.2.4
   ATP + L-Aspartate <=> ADP + 4-Phospho-L-aspartate  (cytosol)
   Genes: AP022321_1_697
2. L-Aspartate-4-semialdehyde:NADP+ oxidoreductase (phosphorylating), EC 1.2.1.11
   Phosphate + NADP + L-Aspartate4-semialdehyde <=> H+ + NADPH + 4-Phospho-L-aspartate  (cytosol)
   Genes: AP022321_1_889

spermidine biosynthesis II
1. ATP:L-aspartate 4-phosphotransferase, EC 2.7.2.4
   ATP + L-Aspartate <=> ADP + 4-Phospho-L-aspartate  (cytosol)
   Genes: AP022321_1_697
2. L-Aspartate-4-semialdehyde:NADP+ oxidoreductase (phosphorylating), EC 1.2.1.11
   Phosphate + NADP + L-Aspartate4-semialdehyde <=> H+ + NADPH + 4-Phospho-L-aspartate  (cytosol)
   Genes: AP022321_1_889

PWY-6559-2
1. ATP:L-aspartate 4-phosphotransferase, EC 2.7.2.4
   ATP + L-Aspartate <=> ADP + 4-Phospho-L-aspartate  (cytosol)
   Genes: AP022321_1_697
2. L-Aspartate-4-semialdehyde:NADP+ oxidoreductase (phosphorylating), EC 1.2.1.11
   Phosphate + NADP + L-Aspartate4-semialdehyde <=> H+ + NADPH + 4-Phospho-L-aspartate  (cytosol)
   Genes: AP022321_1_889

norspermidine biosynthesis
1. ATP:L-aspartate 4-phosphotransferase, EC 2.7.2.4
   ATP + L-Aspartate <=> ADP + 4-Phospho-L-aspartate  (cytosol)
   Genes: AP022321_1_697
2. L-Aspartate-4-semialdehyde:NADP+ oxidoreductase (phosphorylating), EC 1.2.1.11
   Phosphate + NADP + L-Aspartate4-semialdehyde <=> H+ + NADPH + 4-Phospho-L-aspartate  (cytosol)
   Genes: AP022321_1_889

grixazone biosynthesis
1. ATP:L-aspartate 4-phosphotransferase, EC 2.7.2.4
   ATP + L-Aspartate <=> ADP + 4-Phospho-L-aspartate  (cytosol)
   Genes: AP022321_1_697
2. L-Aspartate-4-semialdehyde:NADP+ oxidoreductase (phosphorylating), EC 1.2.1.11
   Phosphate + NADP + L-Aspartate4-semialdehyde <=> H+ + NADPH + 4-Phospho-L-aspartate  (cytosol)
   Genes: AP022321_1_889

L-methionine biosynthesis IV
1. ATP:L-aspartate 4-phosphotransferase, EC 2.7.2.4
   ATP + L-Aspartate <=> ADP + 4-Phospho-L-aspartate  (cytosol)
   Genes: AP022321_1_697
2. L-Aspartate-4-semialdehyde:NADP+ oxidoreductase (phosphorylating), EC 1.2.1.11
   Phosphate + NADP + L-Aspartate4-semialdehyde <=> H+ + NADPH + 4-Phospho-L-aspartate  (cytosol)
   Genes: AP022321_1_889

platensimycin biosynthesis
1. ATP:L-aspartate 4-phosphotransferase, EC 2.7.2.4
   ATP + L-Aspartate <=> ADP + 4-Phospho-L-aspartate  (cytosol)
   Genes: AP022321_1_697
2. L-Aspartate-4-semialdehyde:NADP+ oxidoreductase (phosphorylating), EC 1.2.1.11
   Phosphate + NADP + L-Aspartate4-semialdehyde <=> H+ + NADPH + 4-Phospho-L-aspartate  (cytosol)
   Genes: AP022321_1_889

cremeomycin biosynthesis
1. ATP:L-aspartate 4-phosphotransferase, EC 2.7.2.4
   ATP + L-Aspartate <=> ADP + 4-Phospho-L-aspartate  (cytosol)
   Genes: AP022321_1_697
2. L-Aspartate-4-semialdehyde:NADP+ oxidoreductase (phosphorylating), EC 1.2.1.11
   Phosphate + NADP + L-Aspartate4-semialdehyde <=> H+ + NADPH + 4-Phospho-L-aspartate  (cytosol)
   Genes: AP022321_1_889

PWY-8402
1. L-Asparagine amidohydrolase, EC 3.5.1.1
   H2O + L-Asparagine => NH3 + L-Aspartate  (cytosol)
   Genes: AP022321_1_263

L-glutamate degradation II
1. L-Aspartate ammonia-lyase, EC 4.3.1.1
   L-Aspartate => NH3 + Fumarate  (cytosol)
   Genes: AP022321_1_1460 or AP022321_1_1668 or AP022321_1_263

L-aspartate degradation II (aerobic)
1. L-Aspartate ammonia-lyase, EC 4.3.1.1
   L-Aspartate => NH3 + Fumarate  (cytosol)
   Genes: AP022321_1_1460 or AP022321_1_1668 or AP022321_1_263

L-aspartate degradation III (anaerobic)
1. L-Aspartate ammonia-lyase, EC 4.3.1.1
   L-Aspartate => NH3 + Fumarate  (cytosol)
   Genes: AP022321_1_1460 or AP022321_1_1668 or AP022321_1_263

PWY-8419
1. L-Aspartate ammonia-lyase, EC 4.3.1.1
   L-Aspartate => NH3 + Fumarate  (cytosol)
   Genes: AP022321_1_1460 or AP022321_1_1668 or AP022321_1_263

5,6-dimethylbenzimidazole biosynthesis I (aerobic)
1. ATP:riboflavin 5'-phosphotransferase, EC 2.7.1.26
   Riboflavin + ATP => H+ + ADP + FMN  (cytosol)

roseoflavin biosynthesis
1. ATP:riboflavin 5'-phosphotransferase, EC 2.7.1.26
   Riboflavin + ATP => H+ + ADP + FMN  (cytosol)

PWY-8187
1. L-Arginine iminohydrolase, EC 3.5.3.6
   H2O + L-Arginine => NH3 + Citrulline  (cytosol)
2. Carbamoyl-phosphate:L-ornithine carbamoyltransferase, EC 2.1.3.3
   Carbamoylphosphate + Ornithine => Phosphate + H+ + Citrulline  (cytosol)
   Genes: AP022321_1_499

PWY4
1. L-Arginine iminohydrolase, EC 3.5.3.6
   H2O + L-Arginine => NH3 + Citrulline  (cytosol)

L-arginine degradation IV (arginine decarboxylase/agmatine deiminase pathway)
1. L-arginine carboxy-lyase (agmatine-forming), EC 4.1.1.19
   H+ + L-Arginine => CO2 + Agmatine  (cytosol)
   Genes: AP022321_1_1194 or AP022321_1_1290

putrescine biosynthesis I
1. L-arginine carboxy-lyase (agmatine-forming), EC 4.1.1.19
   H+ + L-Arginine => CO2 + Agmatine  (cytosol)
   Genes: AP022321_1_1194 or AP022321_1_1290

putrescine biosynthesis II
1. L-arginine carboxy-lyase (agmatine-forming), EC 4.1.1.19
   H+ + L-Arginine => CO2 + Agmatine  (cytosol)
   Genes: AP022321_1_1194 or AP022321_1_1290

arginine dependent acid resistance
1. L-arginine carboxy-lyase (agmatine-forming), EC 4.1.1.19
   H+ + L-Arginine => CO2 + Agmatine  (cytosol)
   Genes: AP022321_1_1194 or AP022321_1_1290

L-arginine degradation III (arginine decarboxylase/agmatinase pathway)
1. L-arginine carboxy-lyase (agmatine-forming), EC 4.1.1.19
   H+ + L-Arginine => CO2 + Agmatine  (cytosol)
   Genes: AP022321_1_1194 or AP022321_1_1290

formaldehyde oxidation IV (thiol-independent)
1. Formaldehyde:NAD+ oxidoreductase, EC 1.2.1.46
   H2O + NAD + Formaldehyde => 2 H+ + NADH + Formate  (cytosol)
   Genes: AP022321_1_1345

thiamine salvage I
1. ATP:thiamin-phosphate phosphotransferase, EC 2.7.4.16
   H+ + ATP + Thiamine phosphate => TPP + ADP  (cytosol)
   Genes: AP022321_1_783

INDOLE-SALVAGE-PWY
1. L-serine hydro-lyase (adding indole; L-tryptophan-forming), EC 4.2.1.122
   L-Serine + indol => H2O + L-Tryptophan  (cytosol)
   Genes: AP022321_1_157

pyruvate fermentation to lactate
1. (S)-Lactate:NAD+ oxidoreductase, EC 1.1.1.27
   NAD + L-Lactate <=> H+ + Pyruvate + NADH  (cytosol)
   Genes: AP022321_1_1303 or AP022321_1_1662 or AP022321_1_1663
2. 3-Mercaptolactate:NAD+ oxidoreductase, EC 1.1.1.27
   NAD + 3-Mercaptolactate <=> H+ + NADH + Mercaptopyruvate  (cytosol)
   Genes: AP022321_1_1303 or AP022321_1_1662 or AP022321_1_1663

4-aminobutanoate degradation I
1. Succinate-semialdehyde:NAD+ oxidoreductase, EC 1.2.1.24
   H2O + NAD + 4-Oxobutanoate => 2 H+ + NADH + Succinate  (cytosol)
   Genes: AP022321_1_1345

N-methylpyrrolidone degradation
1. Succinate-semialdehyde:NAD+ oxidoreductase, EC 1.2.1.24
   H2O + NAD + 4-Oxobutanoate => 2 H+ + NADH + Succinate  (cytosol)
   Genes: AP022321_1_1345

4-hydroxyphenylacetate degradation
1. Succinate-semialdehyde:NADP+ oxidoreductase, EC 1.2.1.79
   H2O + NADP + 4-Oxobutanoate => 2 H+ + NADPH + Succinate  (cytosol)
   Genes: AP022321_1_1345
2. 5-carboxymethyl-2-hydroxymuconic-semialdehyde:NAD+ oxidoreductase, EC 1.2.1.60
   H2O + NAD + 5-Carboxymethyl-2-hydroxymuconic semialdehyde <=> 2 H+ + NADH + 5-Carboxymethyl-2-hydroxymuconate  (cytosol)
   Genes: AP022321_1_1345

nicotine degradation I (pyridine pathway)
1. Succinate-semialdehyde:NADP+ oxidoreductase, EC 1.2.1.79
   H2O + NADP + 4-Oxobutanoate => 2 H+ + NADPH + Succinate  (cytosol)
   Genes: AP022321_1_1345

4-aminobutanoate degradation II
1. Succinate-semialdehyde:NADP+ oxidoreductase, EC 1.2.1.79
   H2O + NADP + 4-Oxobutanoate => 2 H+ + NADPH + Succinate  (cytosol)
   Genes: AP022321_1_1345

nicotine degradation II (pyrrolidine pathway)
1. Succinate-semialdehyde:NADP+ oxidoreductase, EC 1.2.1.79
   H2O + NADP + 4-Oxobutanoate => 2 H+ + NADPH + Succinate  (cytosol)
   Genes: AP022321_1_1345

jadomycin biosynthesis
1. Acetyl-CoA:carbon-dioxide ligase (ADP-forming), EC 6.4.1.2
   ATP + Acetyl-CoA + H2CO3 => Phosphate + H+ + ADP + Malonyl-CoA  (cytosol)
   Genes: (AP022321_1_1062 or AP022321_1_567) and AP022321_1_383

glycine biosynthesis IV
1. L-threonine acetaldehyde-lyase (glycine-forming), EC 4.1.2.48, 4.1.2.5
   L-Threonine => Glycine + Acetaldehyde  (cytosol)
2. L-Allothreonine acetaldehyde-lyase, EC 4.1.2.48, 4.1.2.5
   L-Allothreonine <=> Glycine + Acetaldehyde  (cytosol)

L-threonine degradation IV
1. L-threonine acetaldehyde-lyase (glycine-forming), EC 4.1.2.48, 4.1.2.5
   L-Threonine => Glycine + Acetaldehyde  (cytosol)
2. L-Allothreonine acetaldehyde-lyase, EC 4.1.2.48, 4.1.2.5
   L-Allothreonine <=> Glycine + Acetaldehyde  (cytosol)

crotonyl-CoA/ethylmalonyl-CoA/hydroxybutyryl-CoA cycle (engineered)
1. (R)-Methylmalonyl-CoA CoA-carbonylmutase, EC 5.4.99.2
   L-methylmalonyl-CoA <=> Succinyl-CoA  (cytosol)
   Genes: AP022321_1_1799 and AP022321_1_1800

CDP-diacylglycerol biosynthesis I
1. sn-Glycerol-3-phosphate:NAD+ 2-oxidoreductase, EC 1.1.1.94
   H+ + NADH + Glycerone-phosphate => NAD + Glycerol-3-phosphate  (cytosol)
   Genes: AP022321_1_980
2. sn-Glycerol-3-phosphate:NADP+ 2-oxidoreductase, EC 1.1.1.94
   H+ + NADPH + Glycerone-phosphate => NADP + Glycerol-3-phosphate  (cytosol)
   Genes: AP022321_1_980

CDP-diacylglycerol biosynthesis III
1. sn-Glycerol-3-phosphate:NAD+ 2-oxidoreductase, EC 1.1.1.94
   H+ + NADH + Glycerone-phosphate => NAD + Glycerol-3-phosphate  (cytosol)
   Genes: AP022321_1_980
2. sn-Glycerol-3-phosphate:NADP+ 2-oxidoreductase, EC 1.1.1.94
   H+ + NADPH + Glycerone-phosphate => NADP + Glycerol-3-phosphate  (cytosol)
   Genes: AP022321_1_980

CDP-diacylglycerol biosynthesis II
1. sn-Glycerol-3-phosphate:NAD+ 2-oxidoreductase, EC 1.1.1.94
   H+ + NADH + Glycerone-phosphate => NAD + Glycerol-3-phosphate  (cytosol)
   Genes: AP022321_1_980
2. sn-Glycerol-3-phosphate:NADP+ 2-oxidoreductase, EC 1.1.1.94
   H+ + NADPH + Glycerone-phosphate => NADP + Glycerol-3-phosphate  (cytosol)
   Genes: AP022321_1_980

PWY3
1. L-cysteinylglycine dipeptidase, EC 3.4.13.18
   H2O + Cys-Gly => Glycine + L-Cysteine  (cytosol)
   Genes: AP022321_1_260

beta-alanine biosynthesis II
1. L-Alanine:3-oxopropanoate aminotransferase, EC 2.6.1.18
   L-Alanine + 3-Oxopropanoate <=> Pyruvate + beta-Alanine  (cytosol)
   Genes: AP022321_1_221
2. L-Alanine:3-oxopropanoate aminotransferase, EC 2.6.1.18
   L-Alanine + 3-Oxo-2-methylpropanoate <=> Pyruvate + L-3-Amino-isobutyrate  (cytosol)
   Genes: AP022321_1_221

glycine biosynthesis I
1. 5,10-Methylenetetrahydrofolate:glycine hydroxymethyltransferase, EC 2.1.2.1
   H2O + Glycine + 5-10-Methylenetetrahydrofolate <=> L-Serine + Tetrahydrofolate  (cytosol)
   Genes: AP022321_1_731
2. 5,10-methylenetetrahydromethanopterin:glycine hydroxymethyltransferase, EC 2.1.2.1
   L-Serine + H4MPT => H2O + Glycine + 5,10-Methylenetetrahydromethanopterin  (cytosol)
   Genes: AP022321_1_731 Closed in the default model.

pyrimidine nucleobases salvage I
1. UMP:diphosphate phospho-alpha-D-ribosyltransferase, EC 2.4.2.9
   Uracil + PRPP => PPi + H+ + UMP  (cytosol)
   Genes: AP022321_1_732

4-hydroxy-2(1H)-quinolone biosynthesis
1. chorismate pyruvate-lyase (amino-accepting; anthranilate-forming), EC 4.1.3.27
   NH3 + Chorismate => H2O + H+ + Pyruvate + Anthranilate  (cytosol)
   Genes: AP022321_1_153
2. Chorismate pyruvate-lyase (amino-accepting), EC 4.1.3.27
   L-Glutamine + Chorismate => H+ + Pyruvate + L-Glutamate + Anthranilate  (cytosol)
   Genes: AP022321_1_153

cytidine-5'-diphosphate-glycerol biosynthesis
1. Glycerol:NAD+ oxidoreductase, EC 1.1.1.21
   NAD + Glycerol <=> H+ + NADH + D-Glyceraldehyde  (cytosol)
   Genes: AP022321_1_1651 or AP022321_1_1810

PRPP biosynthesis
1. ATP:D-ribose-5-phosphate diphosphotransferase, EC 2.7.6.1
   ATP + ribose-5-phosphate => H+ + AMP + PRPP  (cytosol)
   Genes: AP022321_1_1196
2. ATP:D-ribose-5-phosphate diphosphotransferase, EC 2.7.6.1
   ATP + alpha-D-Ribose 5-phosphate => H+ + AMP + PRPP  (cytosol)
   Genes: AP022321_1_1196

ribose phosphorylation
1. ATP:D-ribose 5-phosphotransferase, EC 2.7.1.15
   ATP + D-Ribose => H+ + ADP + ribose-5-phosphate  (cytosol)
   Genes: AP022321_1_110
2. Deoxyribokinase, EC 2.7.1.15
   ATP + Thyminose => H+ + ADP + deoxyribose-5-phosphate  (cytosol)

GAPDHSYNEC-RXN-PWY
1. D-Glyceraldehyde-3-phosphate:NAD+ oxidoreductase(phosphorylating), EC 1.2.1.12
   Phosphate + NAD + Glyceraldehyde3-phosphate <=> H+ + NADH + 1,3-Bisphospho-D-glycerate  (cytosol)
   Genes: AP022321_1_734
2. D-Glyceraldehyde-3-phosphate:NADP+ oxidoreductase(phosphorylating), EC 1.2.1.13
   H+ + NADPH + 1,3-Bisphospho-D-glycerate => Phosphate + NADP + Glyceraldehyde3-phosphate  (cytosol)
   Genes: AP022321_1_734

2-deoxy-D-ribose degradation I
1. Deoxyribokinase, EC 2.7.1.15
   ATP + Thyminose => H+ + ADP + deoxyribose-5-phosphate  (cytosol)
2. 2-deoxy-D-ribose-5-phosphate acetaldehyde-lyase (D-glyceraldehyde-3-phosphate-forming), EC 4.1.2.4
   deoxyribose-5-phosphate <=> Acetaldehyde + Glyceraldehyde3-phosphate  (cytosol)
   Genes: AP022321_1_393

galactitol degradation
1. ATP:D-tagatose-6-phosphate 1-phosphotransferase, EC 2.7.1.56
   ATP + D-Tagatose 6-phosphate => H+ + ADP + D-Tagatose 1,6-biphosphate  (cytosol)
   Genes: AP022321_1_752
2. D-tagatose 1,6-bisphosphate D-glyceraldehyde-3-phosphate-lyase (glycerone-phosphate-forming), EC 4.1.2.40
   D-Tagatose 1,6-biphosphate <=> Glycerone-phosphate + Glyceraldehyde3-phosphate  (cytosol)
   Genes: AP022321_1_674

lactose and galactose degradation I
1. ATP:D-tagatose-6-phosphate 1-phosphotransferase, EC 2.7.1.56
   ATP + D-Tagatose 6-phosphate => H+ + ADP + D-Tagatose 1,6-biphosphate  (cytosol)
   Genes: AP022321_1_752
2. D-tagatose 1,6-bisphosphate D-glyceraldehyde-3-phosphate-lyase (glycerone-phosphate-forming), EC 4.1.2.40
   D-Tagatose 1,6-biphosphate <=> Glycerone-phosphate + Glyceraldehyde3-phosphate  (cytosol)
   Genes: AP022321_1_674